One subsystem of iJSPcarbinolicus (Fxe/biomodels), a genome-scale metabolic model of an organism or community that the file does not name: 15 reactions and 26 genes.
The model file names no subsystems; reactions are grouped by the subsystem or pathway that their identifiers have in BiGG, VMH, KEGG or MetaCyc, so a group may be only a fragment of its pathway.

1. alcohol dehydrogenase (ethanol, NADP), EC 1.1.1.1, 1.1.1.184, 1.1.1.2
   Ethanol + NADP+ <=> Acetaldehyde + H+ + NADPH
   Genes: Pcar_0251 or Pcar_2506 or Pcar_0255 or Pcar_1594 or Pcar_2848 or Pcar_2847

2. glucose-1-phosphate adenylyltransferase, EC 2.7.7.27
   ATP C10H12N5O13P3 + D-Glucose 1-phosphate + H+ => ADPglucose C16H23N5O15P2 + Diphosphate

3. glycogen synthase (ADPGlc), EC 2.4.1.21
   ADPglucose C16H23N5O15P2 => ADP C10H12N5O10P2 + Glycogen C6H10O5 + H+
   Genes: Pcar_2954

4. hexokinase (D-glucose:ATP), EC 2.7.1.1, 2.7.1.2
   ATP C10H12N5O13P3 + glc-D => ADP C10H12N5O10P2 + D-Glucose 6-phosphate + H+
   Genes: Pcar_1507

5. glucose-6-phosphate isomerase, EC 5.3.1.9
   D-Glucose 6-phosphate <=> D-Fructose 6-phosphate
   Genes: Pcar_2367

6. phosphofructokinase, EC 2.7.1.11
   ATP C10H12N5O13P3 + D-Fructose 6-phosphate => ADP C10H12N5O10P2 + D-Fructose 1,6-bisphosphate + H+
   Genes: Pcar_1508 or Pcar_1542

7. fructose-bisphosphate aldolase, EC 4.1.2.13
   D-Fructose 1,6-bisphosphate <=> Dihydroxyacetone phosphate + Glyceraldehyde 3-phosphate
   Genes: Pcar_2253 or Pcar_2804

8. triose-phosphate isomerase, EC 5.3.1.1
   Dihydroxyacetone phosphate <=> Glyceraldehyde 3-phosphate
   Genes: Pcar_1333

9. glyceraldehyde-3-phosphate dehydrogenase (NAD), EC 1.2.1.12, 1.2.1.59
   Glyceraldehyde 3-phosphate + NAD+ + Phosphate <=> 3-Phospho-D-glyceroyl phosphate + H+ + NADH
   Genes: Pcar_1331 or Pcar_2624 or Pcar_2254

10. phosphoglycerate kinase, EC 2.7.2.3
   3-Phospho-D-glyceroyl phosphate + ADP C10H12N5O10P2 <=> 3-Phospho-D-glycerate + ATP C10H12N5O13P3
   Genes: Pcar_1332

11. phosphoglycerate mutase, EC 5.4.2.1, 5.4.2.11, 5.4.2.12
   3-Phospho-D-glycerate <=> D-Glycerate 2-phosphate
   Genes: Pcar_1514 or Pcar_2574

12. enolase, EC 4.2.1.11
   D-Glycerate 2-phosphate <=> H2O + Phosphoenolpyruvate
   Genes: Pcar_1230

13. pyruvate kinase, EC 2.7.1.40
   ADP C10H12N5O10P2 + H+ + Phosphoenolpyruvate => ATP C10H12N5O13P3 + Pyruvate
   Genes: Pcar_2983

14. phosphoenolpyruvate synthase, EC 2.7.9.2
   ATP C10H12N5O13P3 + H2O + Pyruvate => AMP C10H12N5O7P + 2 H+ + Phosphoenolpyruvate + Phosphate
   Genes: Pcar_3011 or Pcar_2435

15. fructose-bisphosphatase, EC 3.1.3.11
   D-Fructose 1,6-bisphosphate + H2O => D-Fructose 6-phosphate + Phosphate
   Genes: Pcar_1027 or Pcar_2334

Subsystem: Glycolysis / Gluconeogenesis